bg11-EX_photon_e:127.48-EX_fe2_e:6.61eminus05-EX_fe3_e:6.02eminus05-deletion_IsiA_24h_30Context_Model (extrevaro/e-merlin): Glyoxylate Metabolism
Organism: an organism or community that the file does not name
3 reactions and 6 genes.
The model file names no subsystems; reactions are grouped by the subsystem or pathway that their identifiers have in BiGG, VMH, KEGG or MetaCyc, so a group may be only a fragment of its pathway.

- ATP C10H12N5O13P3 + (R)-Glycerate -> ADP C10H12N5O10P2 + H+ + 3-Phospho-D-glycerate in the cytosol. Glycerate kinase (EC 2.7.1.31), encoded by SGL_RS06360.
- NAD+ + Glycolate C2H3O3 -> H+ + NADH + Glyoxylate in the cytosol. Glycolate dehydrogenase (NAD) (EC 1.1.1.26, 1.1.1.29, 1.1.1.79), encoded by (SGL_RS03315 and SGL_RS04800 and SGL_RS09800) or (SGL_RS03315 and SGL_RS04800 and SGL_RS13765).
- H+ + 2 Glyoxylate -> CO2 + 2-Hydroxy-3-oxopropanoate in the cytosol. Glyoxalate carboligase (EC 4.1.1.47), encoded by SGL_RS09150.

Genes: SGL_RS06360, SGL_RS09150, SGL_RS03315, SGL_RS04800, SGL_RS09800, SGL_RS13765